Bile acid metabolism in Escherichia coli 2730350
Subsystem of AGORA2 Escherichia coli 2730350, a genome-scale metabolic model of Escherichia coli 2730350, version 2.01. It holds 6 reactions and 2 genes.

- Cholate + NAD+ ⇌ 3alpha,12alpha-Dihydroxy-7-oxo-5beta-cholanate + H+ + NADH in the cytosol. 7-alpha-hydroxysteroid dehydrogenase, no gene assigned.
- Cholate [periplasm] + NAD+ [cytosol] ⇌ 3alpha,12alpha-Dihydroxy-7-oxo-5beta-cholanate [periplasm] + H+ [cytosol] + NADH [cytosol]. 7-alpha hydroxysteroid dehydrogenase, NAD+ dependent, cholate specific, periplasmatic, no gene assigned.
- chenodeoxycholate [periplasm] + NAD+ [cytosol] ⇌ 7-Dehydrochenodeoxycholate [periplasm] + H+ [cytosol] + NADH [cytosol]. 7-alpha hydroxysteroid dehydrogenase, NAD+ dependent, chenodeoxycholate specific, periplasmatic, no gene assigned.
- Glycodeoxycholic Acid + H2O → deoxycholic acid + Glycine + H+ in the periplasm. Glycodeoxycholate hydrolysis by bile salt hydrolase (EC 3.5.1.24), periplasmatic, no gene assigned.
- 3alpha,7alpha,12alpha,24-Tetrahydroxy-5beta-cholestanoyl-CoA + NAD+ ⇌ 3alpha,7alpha,12alpha-trihydroxy-24-oxo-5beta-cholestan-26-oyl-CoA(4-) + H+ + NADH in the cytosol. rxn03289, encoded by EC2730350_RS19810 or EC2730350_RS11915.
- H2O + Taurodeoxycholic acid → deoxycholic acid + Taurine in the periplasm. Taurodeoxycholate hydrolysis by bile salt hydrolase (EC 3.5.1.24), periplasmatic, no gene assigned.

Genes: EC2730350_RS19810, EC2730350_RS11915